Path2Models BMID000000141384: Benzoate degradation
Organism: Thermanaerovibrio acidaminovorans (strain ATCC 49978 / DSM 6589 / Su883)
4 reactions and 5 genes.
The model assigns no subsystems; reactions are grouped by the KEGG pathway of their KEGG reaction, so a group may be only a fragment of its pathway. Arrows are two-way because the pipeline did not curate directions.

1. acetaldehyde:NAD+ oxidoreductase (CoA-acetylating) (MNXR353_i), EC 1.2.1.10
   H(+) + NADH(2-) + acetyl-CoA(4-) ⇌ CoA + acetaldehyde + NAD(+)  (intracellular)
   Genes: MetaCyc_GH4K_74_MONOMER

2. Glutaconyl-1-CoA carboxy-lyase (MNXR8533_i), EC 1.3.8.6, 4.1.1.70
   H(+) + trans-glutaconyl-CoA ⇌ CO(2) + crotonoyl-CoA(4-)  (intracellular)
   Genes: MetaCyc_GH4K_241_MONOMER or MetaCyc_GH4K_294_MONOMER

3. cyclohexa-1,5-diene-1-carbonyl-CoA:ferredoxin oxidoreductase (aromatizing, ATP-forming) (MNXR6348_i), EC 1.3.7.8
   reduced ferredoxin + 2 H2O + benzoyl-CoA + 2 ATP ⇌ cyclohexa-1,5-diene-1-carbonyl-CoA(4-) + oxidized ferredoxin + 2 ADP + 2 phosphate  (intracellular)
   Genes: MetaCyc_GH4K_253_MONOMER

4. R03966 (MNXR59574_i), EC 5.3.2.-, 5.3.2.6
   (3E)-2-oxohex-3-enedioate ⇌ (3E)-2-oxohex-3-enedioate  (intracellular)
   Genes: Taci_1562